A KEGG organism pathway
Organism: Azospirillum brasilense Sp 7 (Prokaryotes > Bacteria > Alphaproteobacteria > Azospirillum) (part 2 of 2)
The steps and any description are KEGG's general ones. This genome's genes are matched to them by orthology.

## Further reactions
* Pyruvate <=> Phosphoenolpyruvate. ATP + Pyruvate <=> ADP + Phosphoenolpyruvate (R00200, EC 2.7.1.40). Catalysed by pyruvate kinase: AMK58_05790, AMK58_06980, AMK58_18480, AMK58_26455.
* Pyruvate <=> Acetyl-CoA. Pyruvate + CoA + NAD+ <=> Acetyl-CoA + CO2 + NADH + H+ (R00209, EC 1.2.1.104). Catalysed by pyruvate dehydrogenase E1 component subunit alpha: AMK58_17655; pyruvate dehydrogenase E1 component subunit beta: AMK58_17650; pyruvate dehydrogenase E1 component: AMK58_24415; dihydrolipoyl dehydrogenase: AMK58_11795, AMK58_17640; pyruvate dehydrogenase E2 component (dihydrolipoyllysine-residue acetyltransferase): AMK58_15665, AMK58_17645.
* Pyruvate <=> Acetyl-CoA. Acetyl-CoA + Formate <=> CoA + Pyruvate (R00212, EC 2.3.1.54). Catalysed by formate C-acetyltransferase: AMK58_18900, AMK58_26495.
* Succinate semialdehyde <=> Succinate. Succinate semialdehyde + NAD+ + H2O <=> Succinate + NADH + H+ (R00713, EC 1.2.1.16). Catalysed by succinate-semialdehyde dehydrogenase / glutarate-semialdehyde dehydrogenase: gabD.
* Succinate semialdehyde <=> Succinate. Succinate semialdehyde + NADP+ + H2O <=> Succinate + NADPH + H+ (R00714, EC 1.2.1.16, 1.2.1.79). Catalysed by succinate-semialdehyde dehydrogenase / glutarate-semialdehyde dehydrogenase: gabD.
* (S)-3-Hydroxybutanoyl-CoA <=> Acetoacetyl-CoA. (S)-3-Hydroxybutanoyl-CoA + NADP+ <=> Acetoacetyl-CoA + NADPH + H+ (R01976, EC 1.1.1.157). Catalysed by 3-hydroxybutyryl-CoA dehydrogenase: AMK58_14705.
* Oxaloacetate <=> Phosphoenolpyruvate. GTP + Oxaloacetate <=> GDP + Phosphoenolpyruvate + CO2 (R00431, EC 4.1.1.32). Catalysed by phosphoenolpyruvate carboxykinase (GTP): AMK58_23415.
* Oxaloacetate <=> Phosphoenolpyruvate. ITP + Oxaloacetate <=> IDP + Phosphoenolpyruvate + CO2 (R00726, EC 4.1.1.32). Catalysed by phosphoenolpyruvate carboxykinase (GTP): AMK58_23415.
* L-Glutamate <=> L-Glutamine. 2 L-Glutamate + NADP+ <=> L-Glutamine + 2-Oxoglutarate + NADPH + H+ (R00114, EC 1.4.1.13). Catalysed by glutamate synthase (NADPH) large chain: AMK58_21120; glutamate synthase (NADPH) small chain: AMK58_21115.
* L-Glutamate <=> 2-Oxoglutarate. L-Glutamate + NAD+ + H2O <=> 2-Oxoglutarate + Ammonia + NADH + H+ (R00243, EC 1.4.1.2). Catalysed by glutamate dehydrogenase: AMK58_02140.
* 2-Oxoglutarate <=> Succinyl-CoA. 2-Oxoglutarate + CoA + NAD+ <=> Succinyl-CoA + CO2 + NADH + H+ (R08549, EC 1.2.1.105). Catalysed by 2-oxoglutarate dehydrogenase E1 component: sucA (AMK58_02560), AMK58_26080; dihydrolipoyl dehydrogenase: AMK58_11795, AMK58_17640; 2-oxoglutarate dehydrogenase E2 component (dihydrolipoamide succinyltransferase): AMK58_02555.
* 4-Aminobutanoate <=> Succinate semialdehyde. 4-Aminobutanoate + 2-Oxoglutarate <=> Succinate semialdehyde + L-Glutamate (R01648, EC 2.6.1.19). Catalysed by 4-aminobutyrate aminotransferase / (S)-3-amino-2-methylpropionate transaminase / 5-aminovalerate transaminase: AMK58_20310.
* 4-Aminobutanoate <=> Succinate semialdehyde. 4-Aminobutanoate + Pyruvate <=> Succinate semialdehyde + L-Alanine (R10178, EC 2.6.1.96). Catalysed by 4-aminobutyrate---pyruvate transaminase: AMK58_12110.
* L-Glutamate <=> L-Glutamyl-tRNA(Glu). tRNA(Glu) + L-Glutamate + ATP <=> L-Glutamyl-tRNA(Glu) + Diphosphate + AMP (R05578, EC 6.1.1.17). Catalysed by glutamyl-tRNA synthetase: AMK58_06355, AMK58_11535.
* L-Glutamyl-tRNA(Glu) <=> (S)-4-Amino-5-oxopentanoate. L-Glutamyl-tRNA(Glu) + NADPH + H+ <=> (S)-4-Amino-5-oxopentanoate + tRNA(Glu) + NADP+ (R04109, EC 1.2.1.70). Catalysed by glutamyl-tRNA reductase: AMK58_21020.
* 5-Aminolevulinate <=> Porphobilinogen. 2 5-Aminolevulinate <=> Porphobilinogen + 2 H2O (R00036, EC 4.2.1.24). Catalysed by porphobilinogen synthase: AMK58_07445.
* Porphobilinogen <=> Hydroxymethylbilane. 4 Porphobilinogen + H2O <=> Hydroxymethylbilane + 4 Ammonia (R00084, EC 2.5.1.61). Catalysed by hydroxymethylbilane synthase: AMK58_02025, AMK58_28545.
* Hydroxymethylbilane <=> Uroporphyrinogen III. Hydroxymethylbilane <=> Uroporphyrinogen III + H2O (R03165, EC 4.2.1.75). Catalysed by uroporphyrinogen-III synthase: AMK58_02020, AMK58_28540.
* Uroporphyrinogen III <=> Precorrin 2. 2 S-Adenosyl-L-methionine + Uroporphyrinogen III <=> 2 S-Adenosyl-L-homocysteine + Precorrin 2 (R03194, EC 2.1.1.107). Catalysed by uroporphyrin-III C-methyltransferase: AMK58_08195, AMK58_14895, AMK58_21380, AMK58_28590.
* Isocitrate <=> Glyoxylate. Isocitrate <=> Succinate + Glyoxylate (R00479, EC 4.1.3.1). Catalysed by isocitrate/methylisocitrate lyase: AMK58_13240.
* 3-Phospho-D-glycerate <=> 3-Phosphonooxypyruvate. 3-Phospho-D-glycerate + NAD+ <=> 3-Phosphonooxypyruvate + NADH + H+ (R01513, EC 1.1.1.95). Catalysed by D-3-phosphoglycerate dehydrogenase / 2-oxoglutarate reductase: AMK58_09865.
* Glycerone phosphate <=> Methylglyoxal. Glycerone phosphate <=> Methylglyoxal + Orthophosphate (R01016, EC 4.2.3.3). Catalysed by methylglyoxal synthase: AMK58_27630.
* D-Fructose 6-phosphate <=> D-Fructose 1,6-bisphosphate. Diphosphate + D-Fructose 6-phosphate <=> Orthophosphate + D-Fructose 1,6-bisphosphate (R00764, EC 2.7.1.90). Catalysed by ATP-dependent phosphofructokinase / diphosphate-dependent phosphofructokinase: AMK58_05130.
* D-Ribose 5-phosphate <=> 5-Phospho-alpha-D-ribose 1-diphosphate. ATP + D-Ribose 5-phosphate <=> AMP + 5-Phospho-alpha-D-ribose 1-diphosphate (R01049, EC 2.7.6.1). Catalysed by ribose-phosphate pyrophosphokinase: AMK58_05935, AMK58_27345.
* D-Lysine <=> 6-Amino-2-oxohexanoate. D-Lysine + 2-Oxo acid <=> 6-Amino-2-oxohexanoate + D-Amino acid (R02851, EC 2.6.1.21). Catalysed by D-alanine transaminase: AMK58_17575.
* L-Serine <=> O-Acetyl-L-serine. L-Serine + Acetyl-CoA <=> O-Acetyl-L-serine + CoA (R00586, EC 2.3.1.30). Catalysed by serine O-acetyltransferase: AMK58_04570, AMK58_04900, AMK58_26980.
* Hydrogen sulfide + O-Acetyl-L-serine <=> Acetate + L-Cysteine. O-Acetyl-L-serine + Hydrogen sulfide <=> L-Cysteine + Acetate (R00897, EC 2.5.1.47). Catalysed by cysteine synthase: AMK58_01080, AMK58_07695, AMK58_25770.
* L-Serine <=> 5,10-Methylenetetrahydromethanopterin. L-Serine + 5,6,7,8-Tetrahydromethanopterin <=> 5,10-Methylenetetrahydromethanopterin + Glycine + H2O (R09099, EC 2.1.2.1). Catalysed by glycine hydroxymethyltransferase: glyA.
* 5,10-Methylenetetrahydromethanopterin <=> 5,10-Methenyltetrahydromethanopterin. 5,10-Methylenetetrahydromethanopterin + NADP+ <=> 5,10-Methenyltetrahydromethanopterin + NADPH (R08059, EC 1.5.1.-). Catalysed by methylene-tetrahydromethanopterin dehydrogenase: AMK58_22340.
* 2-Phospho-D-glycerate <=> 3-Phospho-D-glycerate (R01518, EC 5.4.2.11, 5.4.2.12). Catalysed by 2,3-bisphosphoglycerate-dependent phosphoglycerate mutase: gpmA (AMK58_20505); 2,3-bisphosphoglycerate-independent phosphoglycerate mutase: AMK58_11710; 2,3-bisphosphoglycerate-dependent phosphoglycerate mutase: AMK58_00190, AMK58_23510.
* alpha-D-Glucose 6-phosphate <=> beta-D-Fructose 6-phosphate (R02740, EC 5.3.1.9). Catalysed by glucose-6-phosphate isomerase: pgi.
* 3-Fumarylpyruvate <=> Fumarate + Pyruvate. 3-Fumarylpyruvate + H2O <=> Fumarate + Pyruvate (R01085, EC 3.7.1.20). Catalysed by fumarylpyruvate hydrolase: AMK58_00180.
* 4-Hydroxybenzoate <=> Phenol. 4-Hydroxybenzoate <=> Phenol + CO2 (R01238, EC 4.1.1.61). Catalysed by flavin prenyltransferase: AMK58_05165.
* 3,4-Dihydroxybenzoate <=> 3-Carboxy-cis,cis-muconate. 3,4-Dihydroxybenzoate + Oxygen <=> 3-Carboxy-cis,cis-muconate (R01631, EC 1.13.11.3). Catalysed by protocatechuate 3,4-dioxygenase, beta subunit: AMK58_02795, AMK58_13555.
* Formate <=> CO2. Formate + NAD+ <=> H+ + CO2 + NADH (R00519, EC 1.17.1.9). Catalysed by formate dehydrogenase major subunit: AMK58_04325, AMK58_17075, AMK58_21235, AMK58_21540, AMK58_26610; formate dehydrogenase iron-sulfur subunit: AMK58_04330, AMK58_17080, AMK58_21230, AMK58_21545; formate dehydrogenase subunit delta: AMK58_17065; formate dehydrogenase subunit gamma: AMK58_04340, AMK58_17085, AMK58_21225, AMK58_21550; formate dehydrogenase beta subunit: AMK58_26605.
* Formylmethanofuran <=> Formate. Formylmethanofuran + H2O <=> Formate + Methanofuran (R08060, EC 1.2.7.12). Catalysed by formylmethanofuran dehydrogenase subunit B: AMK58_22355; formylmethanofuran dehydrogenase subunit C: AMK58_22370.
* S-(Hydroxymethyl)glutathione <=> S-Formylglutathione. S-(Hydroxymethyl)glutathione + NAD+ <=> S-Formylglutathione + NADH + H+ (R06983, EC 1.1.1.284). Catalysed by S-(hydroxymethyl)glutathione dehydrogenase / alcohol dehydrogenase: AMK58_15110.
* S-Formylglutathione <=> Formate. S-Formylglutathione + H2O <=> Formate + Glutathione (R00527, EC 3.1.2.12). Catalysed by S-formylglutathione hydrolase: AMK58_15115.
* Formaldehyde <=> 5,10-Methylenetetrahydromethanopterin. 5,6,7,8-Tetrahydromethanopterin + Formaldehyde <=> 5,10-Methylenetetrahydromethanopterin + H2O (R08058, EC 4.2.1.147). Catalysed by 5,6,7,8-tetrahydromethanopterin hydro-lyase: AMK58_22315.
* D-Gluconic acid <=> 6-Phospho-D-gluconate. ATP + D-Gluconic acid <=> ADP + 6-Phospho-D-gluconate (R01737, EC 2.7.1.12). Catalysed by gluconokinase: AMK58_16605.
* 2-Dehydro-3-deoxy-D-gluconate <=> (4S)-4,6-Dihydroxy-2,5-dioxohexanoate. 2-Dehydro-3-deoxy-D-gluconate + NAD+ <=> (4S)-4,6-Dihydroxy-2,5-dioxohexanoate + NADH + H+ (R01542, EC 1.1.1.127). Catalysed by 2-dehydro-3-deoxy-D-gluconate 5-dehydrogenase: AMK58_26520, AMK58_27575.
* L-Aspartate 4-semialdehyde <=> (2S,4S)-4-Hydroxy-2,3,4,5-tetrahydrodipicolinate. L-Aspartate 4-semialdehyde + Pyruvate <=> (2S,4S)-4-Hydroxy-2,3,4,5-tetrahydrodipicolinate + H2O (R10147, EC 4.3.3.7). Catalysed by 4-hydroxy-tetrahydrodipicolinate synthase: AMK58_07420, AMK58_15220.
* 3-Hydroxypimeloyl-CoA <=> 3-Oxopimeloyl-CoA. 3-Hydroxypimeloyl-CoA + NAD+ <=> 3-Oxopimeloyl-CoA + NADH + H+ (R05305, EC 1.1.1.35). Catalysed by 3-hydroxyacyl-CoA dehydrogenase: AMK58_19430.
* 3-Oxopimeloyl-CoA <=> Glutaryl-CoA. 3-Oxopimeloyl-CoA + CoA <=> Glutaryl-CoA + Acetyl-CoA (R05586, EC 2.3.1.16). Catalysed by acetyl-CoA acyltransferase: AMK58_19435.
* Xanthine <=> Urate. Xanthine + NAD+ + H2O <=> Urate + NADH + H+ (R02103, EC 1.17.1.4). Catalysed by xanthine dehydrogenase YagR molybdenum-binding subunit: AMK58_14555, AMK58_19125; xanthine dehydrogenase YagS FAD-binding subunit: AMK58_14550, AMK58_19120; xanthine dehydrogenase small subunit: AMK58_07045; xanthine dehydrogenase large subunit: AMK58_07050; xanthine dehydrogenase YagT iron-sulfur-binding subunit: AMK58_14545, AMK58_19115.
* 5-Hydroxyisourate <=> 5-Hydroxy-2-oxo-4-ureido-2,5-dihydro-1H-imidazole-5-carboxylate. 5-Hydroxyisourate + H2O <=> 5-Hydroxy-2-oxo-4-ureido-2,5-dihydro-1H-imidazole-5-carboxylate (R06601, EC 3.5.2.17). Catalysed by 5-hydroxyisourate hydrolase: AMK58_21310, AMK58_22125.
* (S)-Allantoin <=> Allantoate. (S)-Allantoin + H2O <=> Allantoate (R02425, EC 3.5.2.5). Catalysed by allantoinase: AMK58_02445.
* Urea <=> HCO3- + Ammonia. Urea + 2 H2O <=> HCO3- + 2 Ammonia (R13420, EC 3.5.1.5). Catalysed by urease subunit alpha: ureC (AMK58_07070); urease subunit beta: ureB (AMK58_07065); urease subunit gamma: ureA (AMK58_07060).
* Ammonia <=> L-Glutamine. ATP + L-Glutamate + Ammonia <=> ADP + Orthophosphate + L-Glutamine (R00253, EC 6.3.1.2). Catalysed by glutamine synthetase: glnA (AMK58_06040), AMK58_07845.
* Allantoate <=> (S)-Ureidoglycine. Allantoate + H2O <=> (S)-Ureidoglycine + Ammonia + CO2 (R02423, EC 3.5.3.9). Catalysed by allantoate deiminase: AMK58_21300.
* (S)-Allantoin <=> (R)(-)-Allantoin (R03925, EC 5.1.99.3). Catalysed by allantoin racemase: AMK58_16515.
* Acrylic acid <=> Acrylamide. Acrylic acid + Ammonia <=> Acrylamide + H2O (R05551, EC 3.5.1.4). Catalysed by amidase: AMK58_03175, AMK58_22190, AMK58_26020.
* 3'-Phosphoadenylyl sulfate <=> Adenylyl sulfate. 3'-Phosphoadenylyl sulfate + H2O <=> Adenylyl sulfate + Orthophosphate (R00508, EC 3.1.3.7). Catalysed by 3'(2'), 5'-bisphosphate nucleotidase: AMK58_08895.
* Sulfite <=> Sulfate. Sulfite + Quinone + H2O <=> Sulfate + Hydroquinone (R11487, EC 1.8.5.6). Catalysed by sulfite dehydrogenase (quinone) subunit SoeA: AMK58_25710; sulfite dehydrogenase (quinone) subunit SoeB: AMK58_25705; sulfite dehydrogenase (quinone) subunit SoeC: AMK58_25700.
* O-Succinyl-L-homoserine + Hydrogen sulfide <=> L-Homocysteine + Succinate (R01288, EC 2.5.1.48, 2.5.1.-). Catalysed by cystathionine gamma-synthase: AMK58_27865; O-succinylhomoserine sulfhydrylase: AMK58_00040, AMK58_13825.
* Hydrogen sulfide <=> Polysulfide. n Hydrogen sulfide + n Quinone <=> Polysulfide + n Hydroquinone (R10152, EC 1.8.5.4). Catalysed by sulfide:quinone oxidoreductase: AMK58_24475.
* Anthranilate <=> Anthraniloyl-CoA. ATP + Anthranilate + CoA <=> AMP + Diphosphate + Anthraniloyl-CoA (R00982, EC 6.2.1.32). Catalysed by 2-aminobenzoate-CoA ligase: AMK58_18200.
* Nitrogen <=> Ammonia. 16 ATP + Nitrogen + 8 Reduced ferredoxin + 8 H+ + 16 H2O <=> 16 Orthophosphate + 16 ADP + 8 Oxidized ferredoxin + 2 Ammonia + Hydrogen (R05185, EC 1.18.6.1). Catalysed by nitrogenase molybdenum-iron protein alpha chain: AMK58_04655; nitrogenase iron protein NifH: nifH; nitrogenase molybdenum-iron protein beta chain: AMK58_04650.
* Thiosulfate <=> Sulfite. Thiosulfate + Cyanide ion <=> Sulfite + Thiocyanate (R01931, EC 2.8.1.1). Catalysed by thiosulfate/3-mercaptopyruvate sulfurtransferase: AMK58_06560, sseA (AMK58_07685).
* Thiosulfate <=> Tetrathionate. Tetrathionate + 2 e- <=> 2 Thiosulfate (R10150). Catalysed by tetrathionate reductase subunit C: AMK58_24700.
* Parapyruvate <=> Pyruvate. Parapyruvate <=> 2 Pyruvate (R00008, EC 4.1.3.17). Catalysed by 4-hydroxy-4-methyl-2-oxoglutarate aldolase: AMK58_02170, AMK58_29165.
* Carbamoyl phosphate <=> Ammonia + CO2. ATP + Ammonia + HCO3- <=> ADP + Carbamoyl phosphate + H2O (R00150, EC 2.7.2.2). Catalysed by carbamate kinase: AMK58_28175.
* D-Glucose 1-phosphate <=> UDP-glucose. UTP + D-Glucose 1-phosphate <=> Diphosphate + UDP-glucose (R00289, EC 2.7.7.9). Catalysed by UTP--glucose-1-phosphate uridylyltransferase: AMK58_27235.
* UDP-glucose <=> UDP-glucuronate. UDP-glucose + H2O + 2 NAD+ <=> UDP-glucuronate + 2 NADH + 2 H+ (R00286, EC 1.1.1.22). Catalysed by UDPglucose 6-dehydrogenase: AMK58_29140.
* 4-Carboxy-4-hydroxy-2-oxoadipate <=> Pyruvate + Oxaloacetate. 4-Carboxy-4-hydroxy-2-oxoadipate <=> Oxaloacetate + Pyruvate (R00350, EC 4.1.3.17). Catalysed by 4-hydroxy-4-methyl-2-oxoglutarate aldolase: AMK58_02170, AMK58_29165.
* O-Phospho-L-serine <=> L-Serine. O-Phospho-L-serine + H2O <=> L-Serine + Orthophosphate (R00582, EC 3.1.3.3). Catalysed by phosphoserine phosphatase: AMK58_05490.
* Ethanol <=> Acetaldehyde. Ethanol + NAD+ <=> Acetaldehyde + NADH + H+ (R00754, EC 1.1.1.1). Catalysed by S-(hydroxymethyl)glutathione dehydrogenase / alcohol dehydrogenase: AMK58_15110; acetaldehyde dehydrogenase / alcohol dehydrogenase: AMK58_25455; alcohol dehydrogenase, propanol-preferring: AMK58_28160.
* D-Fructose 1-phosphate <=> Glycerone phosphate. D-Fructose 1-phosphate <=> Glycerone phosphate + D-Glyceraldehyde (R02568, EC 4.1.2.13). Catalysed by fructose-bisphosphate aldolase, class II: AMK58_27050; fructose-bisphosphate aldolase, class I: AMK58_09340.
* alpha-D-Glucose <=> beta-D-Glucose (R01602, EC 5.1.3.3). Catalysed by aldose 1-epimerase: AMK58_17740, AMK58_27430.
* beta-D-Glucose <=> beta-D-Glucose 6-phosphate. ATP + beta-D-Glucose <=> ADP + beta-D-Glucose 6-phosphate (R01600, EC 2.7.1.2). Catalysed by glucokinase: AMK58_04480.
* alpha-D-Glucose <=> alpha-D-Glucose 6-phosphate. ATP + alpha-D-Glucose <=> ADP + alpha-D-Glucose 6-phosphate (R01786, EC 2.7.1.2). Catalysed by glucokinase: AMK58_04480.
* D-Glucose 1-phosphate <=> alpha-D-Glucose 6-phosphate (R00959, EC 5.4.2.2). Catalysed by phosphoglucomutase: AMK58_12950.
* Butanal <=> Butanoyl-CoA. Butanal + CoA + NAD+ <=> Butanoyl-CoA + NADH + H+ (R01172, EC 1.2.1.10). Catalysed by acetaldehyde dehydrogenase / alcohol dehydrogenase: AMK58_25455.
* Butanoyl-CoA <=> Crotonoyl-CoA. Butanoyl-CoA + FAD <=> FADH2 + Crotonoyl-CoA (R01175, EC 1.3.8.1). Catalysed by butyryl-CoA dehydrogenase: AMK58_23240.
* Benzoyl phosphate <=> Benzoate. Benzoyl phosphate + H2O <=> Benzoate + Orthophosphate (R01421, EC 3.6.1.7). Catalysed by acylphosphatase: AMK58_26920.
* D-Glucuronate <=> D-Fructuronate (R01482, EC 5.3.1.12). Catalysed by glucuronate isomerase: AMK58_27635.
* Pyridoxamine <=> Pyridoxal. Pyridoxamine + H2O + Oxygen <=> Pyridoxal + Ammonia + Hydrogen peroxide (R01710, EC 1.4.3.5). Catalysed by pyridoxamine 5'-phosphate oxidase: AMK58_09095.
* Pyridoxine <=> Pyridoxal. Pyridoxine + Oxygen <=> Pyridoxal + Hydrogen peroxide (R01711, EC 1.4.3.5). Catalysed by pyridoxamine 5'-phosphate oxidase: AMK58_09095.
* L-Homoserine <=> O-Phospho-L-homoserine. ATP + L-Homoserine <=> ADP + O-Phospho-L-homoserine (R01771, EC 2.7.1.39). Catalysed by homoserine kinase type II: AMK58_09430.
* O-Phospho-L-homoserine <=> L-Threonine. O-Phospho-L-homoserine + H2O <=> L-Threonine + Orthophosphate (R01466, EC 4.2.3.1). Catalysed by threonine synthase: AMK58_09475, AMK58_16300.
* L-Threonine <=> Glycine. L-Threonine <=> Glycine + Acetaldehyde (R00751, EC 4.1.2.48). Catalysed by threonine aldolase: AMK58_09580.
* L-Homoserine <=> L-Aspartate 4-semialdehyde. L-Homoserine + NAD+ <=> L-Aspartate 4-semialdehyde + NADH + H+ (R01773, EC 1.1.1.3). Catalysed by homoserine dehydrogenase: AMK58_06770.
* L-Homoserine <=> L-Aspartate 4-semialdehyde. L-Homoserine + NADP+ <=> L-Aspartate 4-semialdehyde + NADPH + H+ (R01775, EC 1.1.1.3). Catalysed by homoserine dehydrogenase: AMK58_06770.
* L-Homoserine <=> O-Succinyl-L-homoserine. Succinyl-CoA + L-Homoserine <=> CoA + O-Succinyl-L-homoserine (R01777, EC 2.3.1.46). Catalysed by homoserine O-acetyltransferase/O-succinyltransferase: AMK58_17450, metX (AMK58_19170); homoserine O-succinyltransferase/O-acetyltransferase: AMK58_02625.
* (S)-Lactate <=> Pyruvate. (S)-Lactate + NAD+ <=> Pyruvate + NADH + H+ (R00703, EC 1.1.1.27). Catalysed by L-lactate dehydrogenase: AMK58_00850.
* D-Mannonate <=> D-Fructuronate. D-Mannonate + NAD+ <=> D-Fructuronate + NADH + H+ (R02454, EC 1.1.1.57). Catalysed by fructuronate reductase: AMK58_27555.
* N-Succinyl-LL-2,6-diaminoheptanedioate <=> LL-2,6-Diaminoheptanedioate. N-Succinyl-LL-2,6-diaminoheptanedioate + H2O <=> Succinate + LL-2,6-Diaminoheptanedioate (R02734, EC 3.5.1.18). Catalysed by succinyl-diaminopimelate desuccinylase: AMK58_12275, AMK58_21220.
* LL-2,6-Diaminoheptanedioate <=> meso-2,6-Diaminoheptanedioate (R02735, EC 5.1.1.7). Catalysed by diaminopimelate epimerase: AMK58_02475.
* meso-2,6-Diaminoheptanedioate <=> L-Lysine. meso-2,6-Diaminoheptanedioate <=> L-Lysine + CO2 (R00451, EC 4.1.1.20). Catalysed by diaminopimelate decarboxylase: AMK58_14680.
* L-Fuculose 1-phosphate <=> (S)-Lactaldehyde + Glycerone phosphate. L-Fuculose 1-phosphate <=> Glycerone phosphate + (S)-Lactaldehyde (R02262, EC 4.1.2.17). Catalysed by L-fuculose-phosphate aldolase: AMK58_04355.
* D-Fructose <=> D-Fructose 1-phosphate. Protein N(pi)-phospho-L-histidine + D-Fructose <=> Protein histidine + D-Fructose 1-phosphate (R03232, EC 2.7.1.202). Catalysed by fructose PTS system EIIBC or EIIC component: AMK58_25875, AMK58_27000.
* 2-Carboxy-2,5-dihydro-5-oxofuran-2-acetate <=> 2-Oxo-2,3-dihydrofuran-5-acetate. 2-Carboxy-2,5-dihydro-5-oxofuran-2-acetate <=> 2-Oxo-2,3-dihydrofuran-5-acetate + CO2 (R03470, EC 4.1.1.44). Catalysed by 4-carboxymuconolactone decarboxylase: AMK58_04960, AMK58_20145.
* D-Allose 6-phosphate <=> D-Allulose 6-phosphate (R09030, EC 5.3.1.6). Catalysed by ribose 5-phosphate isomerase B: AMK58_08325.
* 3-Hydroxy-3-(4-methylpent-3-en-1-yl)glutaryl-CoA <=> 7-Methyl-3-oxo-6-octenoyl-CoA. 3-Hydroxy-3-(4-methylpent-3-en-1-yl)glutaryl-CoA <=> 7-Methyl-3-oxo-6-octenoyl-CoA + Acetate (R08090, EC 4.1.3.4). Catalysed by hydroxymethylglutaryl-CoA lyase: AMK58_23260.
* 7-Methyl-3-oxo-6-octenoyl-CoA <=> 5-Methylhex-4-enoyl-CoA + Acetyl-CoA. 7-Methyl-3-oxo-6-octenoyl-CoA + CoA <=> 5-Methylhex-4-enoyl-CoA + Acetyl-CoA (R08091, EC 2.3.1.16). Catalysed by acetyl-CoA acyltransferase: AMK58_19435.
* (2E)-5-Methylhexa-2,4-dienoyl-CoA <=> 3-Hydroxy-5-methylhex-4-enoyl-CoA. (2E)-5-Methylhexa-2,4-dienoyl-CoA + H2O <=> 3-Hydroxy-5-methylhex-4-enoyl-CoA (R08093, EC 4.2.1.17). Catalysed by enoyl-CoA hydratase: AMK58_00900.
* 5-Methyl-3-oxo-4-hexenoyl-CoA <=> 3-Methylcrotonyl-CoA. 5-Methyl-3-oxo-4-hexenoyl-CoA + CoA <=> 3-Methylcrotonyl-CoA + Acetyl-CoA (R08095, EC 2.3.1.16). Catalysed by acetyl-CoA acyltransferase: AMK58_19435.
* O-Phospho-L-serine <=> 3-Phosphonooxypyruvate. O-Phospho-L-serine + 2-Oxoglutarate <=> 3-Phosphonooxypyruvate + L-Glutamate (R04173, EC 2.6.1.52). Catalysed by phosphoserine aminotransferase: AMK58_09630.
* 2,3,4,5-Tetrahydrodipicolinate <=> (2S,4S)-4-Hydroxy-2,3,4,5-tetrahydrodipicolinate. 2,3,4,5-Tetrahydrodipicolinate + NAD+ + H2O <=> (2S,4S)-4-Hydroxy-2,3,4,5-tetrahydrodipicolinate + NADH + H+ (R04198, EC 1.17.1.8). Catalysed by 4-hydroxy-tetrahydrodipicolinate reductase: AMK58_00595.
* 2,3,4,5-Tetrahydrodipicolinate <=> (2S,4S)-4-Hydroxy-2,3,4,5-tetrahydrodipicolinate. 2,3,4,5-Tetrahydrodipicolinate + NADP+ + H2O <=> (2S,4S)-4-Hydroxy-2,3,4,5-tetrahydrodipicolinate + NADPH + H+ (R04199, EC 1.17.1.8). Catalysed by 4-hydroxy-tetrahydrodipicolinate reductase: AMK58_00595.
* Protoanemonin <=> cis-Acetylacrylate. Protoanemonin + H2O <=> cis-Acetylacrylate (R05510, EC 3.1.1.45). Catalysed by carboxymethylenebutenolidase: AMK58_06235, AMK58_06445, AMK58_12945.
* 2,3,4,5-Tetrahydrodipicolinate <=> N-Succinyl-2-L-amino-6-oxoheptanedioate. Succinyl-CoA + 2,3,4,5-Tetrahydrodipicolinate + H2O <=> CoA + N-Succinyl-2-L-amino-6-oxoheptanedioate (R04365, EC 2.3.1.117). Catalysed by 2,3,4,5-tetrahydropyridine-2,6-dicarboxylate N-succinyltransferase: AMK58_12270.
* N-Succinyl-LL-2,6-diaminoheptanedioate <=> N-Succinyl-2-L-amino-6-oxoheptanedioate. N-Succinyl-LL-2,6-diaminoheptanedioate + 2-Oxoglutarate <=> N-Succinyl-2-L-amino-6-oxoheptanedioate + L-Glutamate (R04475, EC 2.6.1.17). Catalysed by acetylornithine/N-succinyldiaminopimelate aminotransferase: AMK58_20915; N-succinyldiaminopimelate aminotransferase: AMK58_19460.
* cis-4-Carboxymethylenebut-2-en-4-olide <=> 2-Maleylacetate. cis-4-Carboxymethylenebut-2-en-4-olide + H2O <=> 2-Maleylacetate (R03893, EC 3.1.1.45). Catalysed by carboxymethylenebutenolidase: AMK58_06235, AMK58_06445, AMK58_12945.
* Ethanol <=> Acetaldehyde. Ethanol + 2 Ferricytochrome c <=> 2 Ferrocytochrome c + Acetaldehyde + 2 H+ (R05198, EC 1.1.2.8). Catalysed by alcohol dehydrogenase (cytochrome c): AMK58_03515.
* 2-Chloroethanol <=> Chloroacetaldehyde. 2-Chloroethanol + 2 Ferricytochrome c <=> Chloroacetaldehyde + 2 Ferrocytochrome c + 2 H+ (R05285, EC 1.1.2.8). Catalysed by alcohol dehydrogenase (cytochrome c): AMK58_03515.
* Chloroacetaldehyde <=> Chloroacetic acid. Chloroacetaldehyde + NAD+ + H2O <=> Chloroacetic acid + NADH + H+ (R05286, EC 1.2.1.3). Catalysed by aldehyde dehydrogenase (NAD+): AMK58_27160, AMK58_28055.
* Chloroacetic acid <=> Glycolate. Chloroacetic acid + H2O <=> Glycolate + Hydrochloric acid (R05287, EC 3.8.1.3). Catalysed by haloacetate dehalogenase: AMK58_11805.
* trans-3-Chloro-2-propene-1-ol <=> trans-3-Chloroallyl aldehyde. trans-3-Chloro-2-propene-1-ol + NAD+ <=> trans-3-Chloroallyl aldehyde + NADH + H+ (R05233, EC 1.1.1.1). Catalysed by S-(hydroxymethyl)glutathione dehydrogenase / alcohol dehydrogenase: AMK58_15110; acetaldehyde dehydrogenase / alcohol dehydrogenase: AMK58_25455; alcohol dehydrogenase, propanol-preferring: AMK58_28160.
* trans-3-Chloroallyl aldehyde <=> trans-3-Chloroacrylic acid. trans-3-Chloroallyl aldehyde + H2O <=> trans-3-Chloroacrylic acid + 2 H+ (R05237, EC 1.2.1.3). Catalysed by aldehyde dehydrogenase (NAD+): AMK58_27160, AMK58_28055.
* cis-3-Chloro-2-propene-1-ol <=> cis-3-Chloroallyl aldehyde. cis-3-Chloro-2-propene-1-ol + NAD+ <=> cis-3-Chloroallyl aldehyde + NADH + H+ (R05234, EC 1.1.1.1). Catalysed by S-(hydroxymethyl)glutathione dehydrogenase / alcohol dehydrogenase: AMK58_15110; acetaldehyde dehydrogenase / alcohol dehydrogenase: AMK58_25455; alcohol dehydrogenase, propanol-preferring: AMK58_28160.
* cis-3-Chloroallyl aldehyde <=> cis-3-Chloroacrylic acid. cis-3-Chloroallyl aldehyde + H2O <=> cis-3-Chloroacrylic acid + 2 H+ (R05238, EC 1.2.1.3). Catalysed by aldehyde dehydrogenase (NAD+): AMK58_27160, AMK58_28055.
* Benzoylacetyl-CoA <=> Benzoyl-CoA. Benzoylacetyl-CoA + CoA <=> Benzoyl-CoA + Acetyl-CoA (R05506, EC 2.3.1.16). Catalysed by acetyl-CoA acyltransferase: AMK58_19435.
* cis-2-Chloro-4-carboxymethylenebut-2-en-1,4-olide <=> 2-Chloromaleylacetate. cis-2-Chloro-4-carboxymethylenebut-2-en-1,4-olide + H2O <=> 2-Chloromaleylacetate (R05511, EC 3.1.1.45). Catalysed by carboxymethylenebutenolidase: AMK58_06235, AMK58_06445, AMK58_12945.
* trans-4-Carboxymethylenebut-2-en-4-olide <=> 2-Maleylacetate. trans-4-Carboxymethylenebut-2-en-4-olide + H2O <=> 2-Maleylacetate (R06838, EC 3.1.1.45). Catalysed by carboxymethylenebutenolidase: AMK58_06235, AMK58_06445, AMK58_12945.
* D-Mannonate <=> 2-Dehydro-3-deoxy-D-gluconate. D-Mannonate <=> 2-Dehydro-3-deoxy-D-gluconate + H2O (R05606, EC 4.2.1.8). Catalysed by mannonate dehydratase: AMK58_27550.
* N-Cyclohexylformamide <=> Cyclohexyl isocyanide. N-Cyclohexylformamide <=> Cyclohexyl isocyanide + H2O (R05771, EC 4.2.1.103). Catalysed by cyclohexyl-isocyanide hydratase: AMK58_10415.
* 2,5-Dichloro-carboxymethylenebut-2-en-4-olide <=> 2,5-Dichloro-4-oxohex-2-enedioate. 2,5-Dichloro-carboxymethylenebut-2-en-4-olide + H2O <=> 2,5-Dichloro-4-oxohex-2-enedioate (R06835, EC 3.1.1.45). Catalysed by carboxymethylenebutenolidase: AMK58_06235, AMK58_06445, AMK58_12945.
* 1-Hydroxymethylnaphthalene <=> 1-Naphthaldehyde. 1-Hydroxymethylnaphthalene + NAD+ <=> 1-Naphthaldehyde + NADH + H+ (R06917, EC 1.1.1.1). Catalysed by S-(hydroxymethyl)glutathione dehydrogenase / alcohol dehydrogenase: AMK58_15110; acetaldehyde dehydrogenase / alcohol dehydrogenase: AMK58_25455; alcohol dehydrogenase, propanol-preferring: AMK58_28160.
* (2-Naphthyl)methanol <=> 2-Naphthaldehyde. (2-Naphthyl)methanol + NAD+ <=> 2-Naphthaldehyde + NADH + H+ (R06927, EC 1.1.1.1). Catalysed by S-(hydroxymethyl)glutathione dehydrogenase / alcohol dehydrogenase: AMK58_15110; acetaldehyde dehydrogenase / alcohol dehydrogenase: AMK58_25455; alcohol dehydrogenase, propanol-preferring: AMK58_28160.
* 2-Phenylacetamide <=> Phenylacetic acid. 2-Phenylacetamide + H2O <=> Phenylacetic acid + Ammonia (R02540, EC 3.5.1.4). Catalysed by amidase: AMK58_03175, AMK58_22190, AMK58_26020.
* 3-Hydroxy-5-oxohexanoate <=> 3-Hydroxy-5-oxohexanoyl-CoA. 3-Hydroxy-5-oxohexanoate + Acetyl-CoA <=> 3-Hydroxy-5-oxohexanoyl-CoA + Acetate (R07832, EC 2.8.3.8). Catalysed by acetate CoA/acetoacetate CoA-transferase alpha subunit: AMK58_28275; acetate CoA/acetoacetate CoA-transferase beta subunit: AMK58_28280.
* Benzamide <=> Benzoate. Benzamide + H2O <=> Benzoate + Ammonia (R05590, EC 3.5.1.4). Catalysed by amidase: AMK58_03175, AMK58_22190, AMK58_26020.
* Trinitrotoluene <=> 4-Hydroxylamino-2,6-dinitrotoluene. Trinitrotoluene + 2 NADPH + 2 H+ <=> 4-Hydroxylamino-2,6-dinitrotoluene + 2 NADP+ + H2O (R08014, EC 1.-.-.-). Catalysed by N-ethylmaleimide reductase: AMK58_11475.
* 2,4-Diamino-6-nitrotoluene <=> 2,4-Diamino-6-hydroxylaminotoluene (R08034, EC 1.12.99.6). Catalysed by hydrogenase large subunit: AMK58_19260; hydrogenase small subunit: AMK58_19245; uptake hydrogenase large subunit: AMK58_19295.
* Trinitrotoluene <=> 4-Hydroxylamino-2,6-dinitrotoluene. Trinitrotoluene + 2 NADH + 2 H+ <=> 4-Hydroxylamino-2,6-dinitrotoluene + 2 NAD+ + H2O (R08017, EC 1.-.-.-). Catalysed by N-ethylmaleimide reductase: AMK58_11475.
* Trinitrotoluene <=> 2-Hydroxylamino-4,6-dinitrotoluene. Trinitrotoluene + 2 NADH + 2 H+ <=> 2-Hydroxylamino-4,6-dinitrotoluene + 2 NAD+ + H2O (R08042, EC 1.-.-.-). Catalysed by N-ethylmaleimide reductase: AMK58_11475.
* Links (R)-(+)-Citronellal and Citronellate. (R)-(+)-Citronellal + NAD+ + H2O <=> Citronellate + NADH + H+ (R08087, EC 1.2.1.-). Catalysed by citronellol/citronellal dehydrogenase: AMK58_27200.
* Links (S)-(-)-Citronellal and Citronellate. (S)-(-)-Citronellal + NAD+ + H2O <=> Citronellate + NADH + H+ (R08096, EC 1.2.1.-). Catalysed by citronellol/citronellal dehydrogenase: AMK58_27200.
* 5-Fluoromuconolactone <=> 2-Maleylacetate. 5-Fluoromuconolactone + H2O <=> 2-Maleylacetate + Hydrofluoric acid (R08120, EC 3.1.1.45). Catalysed by carboxymethylenebutenolidase: AMK58_06235, AMK58_06445, AMK58_12945.
* 4-Fluoromuconolactone <=> 2-Maleylacetate. 4-Fluoromuconolactone + H2O <=> 2-Maleylacetate + Hydrofluoric acid (R08121, EC 3.1.1.45). Catalysed by carboxymethylenebutenolidase: AMK58_06235, AMK58_06445, AMK58_12945.
* L-Fucose <=> L-Fucono-1,5-lactone. L-Fucose + NAD+ <=> L-Fucono-1,5-lactone + NADH + H+ (R08926, EC 1.1.1.122). Catalysed by D-threo-aldose 1-dehydrogenase: AMK58_24680.
* 2-Dehydro-3-deoxy-L-fuconate <=> 2,4-Diketo-3-deoxy-L-fuconate. 2-Dehydro-3-deoxy-L-fuconate + NAD+ <=> 2,4-Diketo-3-deoxy-L-fuconate + NADH + H+ (R10690, EC 1.1.1.434). Catalysed by 2-dehydro-3-deoxy-L-fuconate 4-dehydrogenase: AMK58_15685.
* 2,3,5-Trichlorodienelactone <=> 2,3,5-Trichloromaleylacetate. 2,3,5-Trichlorodienelactone + H2O <=> 2,3,5-Trichloromaleylacetate (R09136, EC 3.1.1.45). Catalysed by carboxymethylenebutenolidase: AMK58_06235, AMK58_06445, AMK58_12945.
* 3-Chloro-2-methyldienelactone <=> 3-Chloro-2-methylmaleylacetate. 3-Chloro-2-methyldienelactone + H2O <=> 3-Chloro-2-methylmaleylacetate (R09220, EC 3.1.1.45). Catalysed by carboxymethylenebutenolidase: AMK58_06235, AMK58_06445, AMK58_12945.
* 2-Chloro-5-methyl-cis-dienelactone <=> 2-Chloro-5-methylmaleylacetate. 2-Chloro-5-methyl-cis-dienelactone + H2O <=> 2-Chloro-5-methylmaleylacetate (R09222, EC 3.1.1.45). Catalysed by carboxymethylenebutenolidase: AMK58_06235, AMK58_06445, AMK58_12945.
* Links beta-Citronellol and (R)-(+)-Citronellal. beta-Citronellol + NAD+ <=> (R)-(+)-Citronellal + NADH + H+ (R10125, EC 1.1.1.-). Catalysed by citronellol/citronellal dehydrogenase: AMK58_27200.
* Links (-)-Citronellol and (S)-(-)-Citronellal. (-)-Citronellol + NAD+ <=> (S)-(-)-Citronellal + NADH + H+ (R10126, EC 1.1.1.-). Catalysed by citronellol/citronellal dehydrogenase: AMK58_27200.
* Oxamate <=> Ammonia + Oxalate. Oxamate + H2O <=> Oxalate + Ammonia (R11617, EC 3.5.1.126). Catalysed by oxamate amidohydrolase: AMK58_25970.
* 3,24-Dioxocholest-4-en-26-oyl-CoA <=> 3-Oxochol-4-en-24-oyl-CoA. 3,24-Dioxocholest-4-en-26-oyl-CoA + CoA <=> 3-Oxochol-4-en-24-oyl-CoA + Propanoyl-CoA (R13467, EC 2.3.1.16). Catalysed by acetyl-CoA acyltransferase: AMK58_19435.
* 3,22-Dioxochol-4-en-24-oyl-CoA <=> 3-Oxopregnene-20-carboxyl-CoA. 3,22-Dioxochol-4-en-24-oyl-CoA + CoA <=> 3-Oxopregnene-20-carboxyl-CoA + Acetyl-CoA (R13471, EC 2.3.1.16). Catalysed by acetyl-CoA acyltransferase: AMK58_19435.
* 3-[(3aS,4S,5R,7aS)-5-Hydroxy-7a-methyl-1-oxooctahydro-1H-inden-4-yl]-3-oxopropanoyl-CoA <=> (3aS,4S,5R,7aS)-5-Hydroxy-7a-methyl-1-oxooctahydro-1H-indene-4-carboxyl-CoA + Acetyl-CoA. 3-[(3aS,4S,5R,7aS)-5-Hydroxy-7a-methyl-1-oxooctahydro-1H-inden-4-yl]-3-oxopropanoyl-CoA + CoA <=> (3aS,4S,5R,7aS)-5-Hydroxy-7a-methyl-1-oxooctahydro-1H-indene-4-carboxyl-CoA + Acetyl-CoA (R13479, EC 2.3.1.16). Catalysed by acetyl-CoA acyltransferase: AMK58_19435.
* 9-Carboxy-6-methyl-3,7-dioxononanoyl-CoA <=> 7-Carboxy-4-methyl-5-oxoheptanoyl-CoA. 9-Carboxy-6-methyl-3,7-dioxononanoyl-CoA + CoA <=> 7-Carboxy-4-methyl-5-oxoheptanoyl-CoA + Acetyl-CoA (R13483, EC 2.3.1.16). Catalysed by acetyl-CoA acyltransferase: AMK58_19435.
* 4-Nitrobenzoate <=> 4-Hydroxylaminobenzoate. 4-Nitrobenzoate + 2 NADPH + 2 H+ <=> 4-Hydroxylaminobenzoate + 2 NADP+ + H2O (R13557, EC 1.7.1.-). Catalysed by 4-nitrobenzoate reductase: AMK58_24225.

## Other genes on the map
* AMK58_10865: carnitine dehydratase [K01796; EC 5.1.99.4]
* AMK58_26525: 5-keto-4-deoxyuronate isomerase [K01815; EC 5.3.1.17]
* AMK58_04920: 2Fe-2S ferredoxin [K04755]
* AMK58_27580: cupin [K26933; EC 4.2.99.25]

Name of this pathway: Microbial metabolism in diverse environments - Azospirillum brasilense Sp 7
KEGG pathway abf01120

## Modules complete in this genome
* Pentose phosphate pathway, non-oxidative phase, fructose-6P => ribose-5P (M00007)
* Assimilatory nitrate reduction, nitrate => ammonia (M00531)
* Galacturonate degradation, bacteria, galacturonate => pyruvate + glyceraldehyde-3P (M00631)
* Phosphate acetyltransferase-acetate kinase pathway, acetyl-CoA => acetate (M00579)
* CAM (Crassulacean acid metabolism), dark (M00168)
* CAM (Crassulacean acid metabolism), light (M00169)
* Nitrogen fixation, nitrogen => ammonia (M00175)

## Related pathways
* Glycolysis / Gluconeogenesis; Citrate cycle (TCA cycle); Pentose phosphate pathway; Fructose and mannose metabolism; Ascorbate and aldarate metabolism; Purine metabolism; Glycine, serine and threonine metabolism; Lysine biosynthesis; Lysine degradation; Tyrosine metabolism; Phenylalanine metabolism; Chlorocyclohexane and chlorobenzene degradation; Benzoate degradation; Fluorobenzoate degradation; Inositol phosphate metabolism; Pyruvate metabolism; Dioxin degradation; Xylene degradation; Toluene degradation; Chloroalkane and chloroalkene degradation; Naphthalene degradation; Aminobenzoate degradation; Glyoxylate and dicarboxylate metabolism; Nitrotoluene degradation; Styrene degradation; Methane metabolism; Carbon fixation in photosynthetic organisms; Vitamin B6 metabolism; Nicotinate and nicotinamide metabolism; Pinene, camphor and geraniol degradation; Nitrogen metabolism; Sulfur metabolism; Caprolactam degradation
